Lactobacillus paralimentarius DSM 13238 = JCM 10415 (Tjmoutinho/Lactobacillus): Arginine and proline metabolism
Organism: Companilactobacillus paralimentarius DSM 13238 = JCM 10415
12 reactions and 8 genes.
The model file names no subsystems; reactions are grouped by the subsystem or pathway that their identifiers have in BiGG, VMH, KEGG or MetaCyc, so a group may be only a fragment of its pathway.

1. ATP:L-glutamate 5-phosphotransferase (rxn00179_c), EC 2.7.2.11
   ATP + L-Glutamate <-> ADP + L-Glutamyl 5-phosphate  (cytosol)
   Genes: 1122151_._3_._peg_._540

2. L-glutamate-5-semialdehyde:NADP+ 5-oxidoreductase (phosphorylating) (rxn02373_c), EC 1.2.1.41
   NADPH + H+ + L-Glutamyl 5-phosphate -> NADP + Phosphate + L-Glutamate5-semialdehyde  (cytosol)
   Genes: 1122151_._3_._peg_._538

3. L-glutamate 5-semialdehyde dehydratase (spontaneous) (rxn02374_c)
   L-Glutamate5-semialdehyde -> H2O + H+ + 1-Pyrroline-5-carboxylate  (cytosol)

4. L-Proline:NADP+ 5-oxidoreductase (rxn00931_c), EC 1.5.1.2
   NADP + L-Proline <-> NADPH + 2 H+ + 1-Pyrroline-5-carboxylate  (cytosol)
   Genes: 1122151_._3_._peg_._1494

5. L-Proline:NAD+ 5-oxidoreductase (rxn00929_c), EC 1.5.1.2
   NAD + L-Proline <-> NADH + 2 H+ + 1-Pyrroline-5-carboxylate  (cytosol)
   Genes: 1122151_._3_._peg_._1494

6. L-Ornithine:2-oxo-acid aminotransferase (rxn00467_c), EC 2.6.1.13
   L-Glutamate + L-Glutamate5-semialdehyde -> 2-Oxoglutarate + Ornithine  (cytosol)

7. L-ornithine carboxy-lyase (putrescine-forming) (rxn00470_c), EC 4.1.1.17
   Ornithine + H+ -> CO2 + Putrescine  (cytosol)
   Genes: 1122151_._3_._peg_._765 or 1122151_._3_._peg_._2024

8. Creatinine iminohydrolase (rxn02090_c), EC 3.5.4.1, 3.5.4.21
   H2O + H+ + Creatinine <-> NH3 + N-Methylhydantoin  (cytosol)
   Genes: 1122151_._3_._peg_._2097

9. 1-Pyrroline-4-hydroxy-2-carboxylate aminohydrolase (decyclizing) (rxn01635_c), EC 3.5.4.22
   NH3 + 2,5-Dioxopentanoate -> H2O + H+ + 1-Pyrroline-4-hydroxy-2-carboxylate  (cytosol)
   Genes: 1122151_._3_._peg_._2099

10. gamma-glutamyl-gamma aminobutyric acid dehydrogenase (rxn05127_c), EC 1.2.1.-
   H2O + NADP + gamma-glutamyl-gamma-butyraldehyde -> NADPH + 2 H+ + gamma-Glutamyl-GABA  (cytosol)
   Genes: 1122151_._3_._peg_._2030

11. 4-aminobutanal:NAD+ 1-oxidoreductase (rxn01851_c), EC 1.2.1.-, 1.2.1.19, 1.2.1.3
   H2O + NAD + 4-Aminobutanal -> NADH + 2 H+ + GABA  (cytosol)
   Genes: 1122151_._3_._peg_._2030

12. rxn05126 (rxn05126_c), EC 1.2.1.-
   H2O + NAD + gamma-glutamyl-gamma-butyraldehyde -> NADH + 2 H+ + gamma-Glutamyl-GABA  (cytosol)
   Genes: 1122151_._3_._peg_._2030